One subsystem of AGORA 1.03 Eubacterium ventriosum ATCC 27560, a genome-scale metabolic model of Eubacterium ventriosum ATCC 27560: 35 reactions and 21 genes.

reaction | equation | compartment | EC | gene rule | PMID
CDP-glycerol polyglycerophosphate glycerophosphotransferase | N-Acetyl-beta-D-mannosaminyl-1,4-N-acetyl-D- glucosaminyldiphosphoundecaprenol + 45 CDPglycerol <=> 45 CMP + 45 H+ + Prenol-45n teichoic acid | cytosol | - | 411463.4.peg.1220 and 411463.4.peg.1221 | -
D-alanine-polyphosphoribitol ligase | 45 D-alanine + 45 ATP + Prenol-45n teichoic acid => 45 AMP + 45 H2O + 45 Diphosphate + Prenol-45n teichoic acid-alanine substituted | cytosol | - | 411463.4.peg.1247 and 411463.4.peg.1248 and 411463.4.peg.1249 | -
Teichoic acid D-alanine substituted export | Peptidoglycan polymer (n-1 subunits) + Prenol-45n teichoic acid-alanine substituted <=> glycerol teichoic acid (n=45), linked, D-ala substituted + Undecaprenyl phosphate | cytosol | - | 411463.4.peg.1218 | -
phospho-N-acetylmuramoyl-pentapeptide-transferase (gamma-glutamate) | UDP-N-acetylmuramoyl-L-alanyl-gamma-D-glutamyl-L-lysyl-D-alanyl-D-alanine + Undecaprenyl phosphate => Undecaprenyl-diphospho-N-acetylmuramoyl-L-alanyl-gamma-D-glutamyl-L-lysyl-D-alanyl-D-alanine + UMP | cytosol | 2.7.8.13 | 411463.4.peg.973 | -
UDP-N-acetylglucosamine-N-acetylmuramyl-(pentapeptide)pyrophosphoryl-undecaprenol N-acetylglucosamine transferase | Undecaprenyl-diphospho-N-acetylmuramoyl-L-alanyl-gamma-D-glutamyl-L-lysyl-D-alanyl-D-alanine + UDP-N-acetyl-alpha-D-glucosamine(2-) => H+ + Undecaprenyl-diphospho-N-acetylmuramoyl-(N-acetylglucosamine)-L-alanyl-gamma-D-glutamyl-L-lysyl-D-alanyl-D-alanine + UDP | cytosol | 2.4.1.227 | 411463.4.peg.1228 | -
glutamine synthetase (uaaGgla) | ATP + Ammonium + Undecaprenyl-diphospho-N-acetylmuramoyl-(N-acetylglucosamine)-L-alanyl-gamma-D-glutamyl-L-lysyl-D-alanyl-D-alanine => ADP + H+ + phosphate + Undecaprenyl-diphospho-N-acetylmuramoyl-(N-acetylglucosamine)-L-alanyl-D-isoglutaminyl-L-lysyl-D-alanyl-D-alanine | cytosol | 6.3.1.2, 6.3.5.- | 411463.4.peg.559 | -
Minor teichoic acid synthesis (n=30) | H2O + 30 UDP-N-acetyl-D-galactosamine(2-) + 30 UDPglucose <=> minor teichoic acid (acetylgalactosamine glucose phosphate, n=30) + 30 UDP + 30 UMP | cytosol | - | - | -
phospho-N-acetylmuramoyl-pentapeptide-transferase (meso-2,6-diaminopimelate) | Undecaprenyl phosphate + UDP-N-acetylmuramoyl-L-alanyl-D-glutamyl-meso-2,6-diaminopimeloyl-D-alanyl-D-alanine => Undecaprenyl-diphospho-N-acetylmuramoyl-L-alanyl-D-glutamyl-meso-2,6-diaminopimeloyl-D-alanyl-D-alanine + UMP | cytosol | 2.7.8.13 | 411463.4.peg.973 | -
UDP-N-acetylglucosamine-N-acetylmuramyl-(pentapeptide)pyrophosphoryl-undecaprenol N-acetylglucosamine transferase | UDP-N-acetyl-alpha-D-glucosamine(2-) + Undecaprenyl-diphospho-N-acetylmuramoyl-L-alanyl-D-glutamyl-meso-2,6-diaminopimeloyl-D-alanyl-D-alanine => H+ + Undecaprenyl-diphospho-N-acetylmuramoyl-(N-acetylglucosamine)-L-ala-D-glu-meso-2,6-diaminopimeloyl-D-ala-D-ala + UDP | cytosol | 2.4.1.227 | 411463.4.peg.1228 | -
glutamine synthetase (uaagmda) | ATP + Ammonium + Undecaprenyl-diphospho-N-acetylmuramoyl-(N-acetylglucosamine)-L-ala-D-glu-meso-2,6-diaminopimeloyl-D-ala-D-ala => ADP + H+ + phosphate + Undecaprenyl-diphospho-N-acetylmuramoyl-(N-acetylglucosamine)-L-alanyl-D-glutaminyl-meso-2,6-diaminopimeloyl-D-alanyl-D-alanine | cytosol | 6.3.1.2 | 411463.4.peg.559 | -
Peptidoglycan subunit synthesis | Peptidoglycan polymer (n-1 subunits) + H+ + Undecaprenyl-diphospho-N-acetylmuramoyl-(N-acetylglucosamine)-L-ala-D-glu-meso-2,6-diaminopimeloyl-D-ala-D-ala => Peptidoglycan polymer (n subunits) + CO2 + Undecaprenyl diphosphate | cytosol | - | 411463.4.peg.2382 | -
undecaprenyl-diphosphatase | H2O + Undecaprenyl diphosphate => H+ + phosphate + Undecaprenyl phosphate | cytosol | - | 411463.4.peg.1539 or 411463.4.peg.950 | -
Teichoic acid glucose substituted export | Peptidoglycan polymer (n-1 subunits) + Prenol-45n teichoic acid-glucose substituted <=> glycerol teichoic acid (n=45), linked, glucose substituted + Undecaprenyl phosphate | cytosol | - | 411463.4.peg.1218 | -
Teichoic acid unsubstituted export | Peptidoglycan polymer (n-1 subunits) + Prenol-45n teichoic acid <=> glycerol teichoic acid (n=45), linked, unsubstituted + Undecaprenyl phosphate | cytosol | - | 411463.4.peg.1218 | -
glucosamine-1-phosphate N-acetyltransferase | Acetyl-CoA + D-Glucosamine 1-phosphate => N-Acetyl-D-glucosamine 1-phosphate + CoA + H+ | cytosol | 2.3.1.157, 2.3.1.4 | 411463.4.peg.2532 | -
glutamine synthetase (uaaAgld) | ATP + Ammonium + Undecaprenyl-diphospho-N-acetylmuramoyl-(N-acetylglucosamine)-L-alanyl-D-glutamyl-L-lysyl-D-alanyl-D-alanine => ADP + H+ + phosphate + Undecaprenyl-diphospho-N-acetylmuramoyl-(N-acetylglucosamine)-L-alanyl-D-glutaminyl-L-lysyl-D-alanyl-D-alanine | cytosol | 6.3.1.2 | 411463.4.peg.559 | -
Hexadecanoyl(palmitoyl)-glycerol-3-phosphate O-acyltransferase | Glycerol 3-phosphate + fa6coa,Iso-C16:0 CoA Isohexadecanoyl-CoA <=> 1-hexadecanoyl-sn-glycerol 3-phosphate + CoA | cytosol | - | 411463.4.peg.1829 and 411463.4.peg.1854 | -
phosphoglucosamine mutase | D-Glucosamine 1-phosphate <=> D-Glucosamine 6-phosphate | cytosol | 5.4.2.10 | 411463.4.peg.1369 | -
Stearoyl-glycerol-3-phosphate O-acyltransferase | Glycerol 3-phosphate + Stearoyl-CoA (n-C18:0CoA) => 1-octadecanoyl-sn-glycerol 3-phosphate + CoA | cytosol | - | 411463.4.peg.1829 and 411463.4.peg.1854 | -
Tetradecanoyl-CoA(myristoyl)-glycerol-3-phosphate O-acyltransferase | Glycerol 3-phosphate + Tetradecanoyl-CoA (n-C14:0CoA) <=> 1-tetradecanoyl-sn-glycerol 3-phosphate + CoA | cytosol | - | 411463.4.peg.1829 and 411463.4.peg.1854 | -
myristoyl-lipoteichoic acid synthesis (n=24), linked, unsubstituted | 24 CDPglycerol + Diglucosyl-1,2 dimyristoylglycerol <=> 24 CMP + 24 H+ + Myristoyllipoteichoic acid (n=24), linked, unsubstituted | cytosol | - | 411463.4.peg.1220 and 411463.4.peg.1221 | -
palmitoyl-lipoteichoic acid synthesis (n=24), linked, unsubstituted | 24 CDPglycerol + Diglucosyl-1,2 dipalmitoylglycerol <=> 24 CMP + 24 H+ + Palmitoyllipoteichoic acid (n=24), linked, unsubstituted | cytosol | - | 411463.4.peg.1220 and 411463.4.peg.1221 | -
stearoyl-lipoteichoic acid synthesis (n=24), linked, unsubstituted | 24 CDPglycerol + Diglucosyl-1,2 distearoylglycerol <=> 24 CMP + 24 H+ + Stearoyllipoteichoic acid (n=24), linked, unsubstituted | cytosol | - | 411463.4.peg.1220 and 411463.4.peg.1221 | -
anteisopentadecanoyl-lipoteichoic acid synthesis (n=24), linked, unsubstituted | 24 CDPglycerol + Diglucosyl-1,2 dianteisopentadecanoylglycerol <=> Anteisopentadecanoyllipoteichoic acid (n=24), linked, unsubstituted + 24 CMP + 24 H+ | cytosol | - | 411463.4.peg.1220 and 411463.4.peg.1221 | -
anteisoheptadecanoyl-lipoteichoic acid synthesis (n=24), linked, unsubstituted | 24 CDPglycerol + Diglucosyl-1,2 dianteisoheptadecanoylglycerol <=> Anteisoheptadecanoyllipoteichoic acid (n=24), linked, unsubstituted + 24 CMP + 24 H+ | cytosol | - | 411463.4.peg.1220 and 411463.4.peg.1221 | -
isotetradecanoyl-lipoteichoic acid synthesis (n=24), linked, unsubstituted | 24 CDPglycerol + Diglucosyl-1,2 diisotetradecanoylglycerol <=> 24 CMP + 24 H+ + Isotetradecanoyllipoteichoic acid (n=24), linked, unsubstituted | cytosol | - | 411463.4.peg.1220 and 411463.4.peg.1221 | -
isopentadecanoyl-lipoteichoic acid synthesis (n=24), linked, unsubstituted | 24 CDPglycerol + Diglucosyl-1,2 diisopentadecanoylglycerol <=> 24 CMP + 24 H+ + Isopentadecanoyllipoteichoic acid (n=24), linked, unsubstituted | cytosol | - | 411463.4.peg.1220 and 411463.4.peg.1221 | -
isohexadecanoyl-lipoteichoic acid synthesis (n=24), linked, unsubstituted | 24 CDPglycerol + Diglucosyl-1,2 diisohexadecanoylglycerol <=> 24 CMP + 24 H+ + Isohexadecanoyllipoteichoic acid (n=24), linked, unsubstituted | cytosol | - | 411463.4.peg.1220 and 411463.4.peg.1221 | -
isoheptadecanoyl-lipoteichoic acid synthesis (n=24), linked, unsubstituted | 24 CDPglycerol + Diglucosyl-1,2 diisoheptadecanoylglycerol <=> 24 CMP + 24 H+ + Isoheptadecanoyllipoteichoic acid (n=24), linked, unsubstituted | cytosol | - | 411463.4.peg.1220 and 411463.4.peg.1221 | -
UDP-N-acetylenolpyruvoylglucosamine reductase | H+ + NADPH + UDP-N-acetyl-3-O-(1-carboxyvinyl)-D-glucosamine => NADP+ + UDP-N-acetylmuramate | cytosol | 1.3.1.98 | 411463.4.peg.202 | -
UDP-N-acetylmuramoyl-L-alanine synthetase | L-alanine + ATP + UDP-N-acetylmuramate => ADP + H+ + phosphate + UDP-N-acetylmuramoyl-L-alanine | cytosol | 6.3.2.8 | 411463.4.peg.1692 | -
UDP-N-acetylmuramoyl-L-alanyl-D-glutamate synthetase | ATP + D-Glutamate + UDP-N-acetylmuramoyl-L-alanine => ADP + H+ + phosphate + UDP-N-acetylmuramoyl-L-alanyl-D-glutamate | cytosol | 6.3.2.9 | 411463.4.peg.974 | -
UDP-N-acetylmuramoyl-L-alanyl-D-glutamyl-meso-2,6-diaminopimelate synthetase | meso-2,6-Diaminoheptanedioate + ATP + UDP-N-acetylmuramoyl-L-alanyl-D-glutamate => ADP + H+ + phosphate + UDP-N-acetylmuramoyl-L-alanyl-D-gamma-glutamyl-meso-2,6-diaminopimelate | cytosol | 6.3.2.13 | 411463.4.peg.1877 | -
UDP-N-acetylmuramoyl-L-alanyl-D-glutamyl-meso-2,6-diaminopimeloyl-D-alanyl-D-alanine synthetase | D-Alanyl-D-alanine + ATP + UDP-N-acetylmuramoyl-L-alanyl-D-gamma-glutamyl-meso-2,6-diaminopimelate => ADP + H+ + phosphate + UDP-N-acetylmuramoyl-L-alanyl-D-glutamyl-meso-2,6-diaminopimeloyl-D-alanyl-D-alanine | cytosol | 6.3.2.10 | 411463.4.peg.70 | -
Undecaprenyl diphosphate synthase | Farnesyl diphosphate + 8 Isopentenyl diphosphate => 8 Diphosphate + Undecaprenyl diphosphate | cytosol | 2.5.1, 2.5.1.31, 2.5.1. | - | -

Genes: 411463.4.peg.1247, 411463.4.peg.1248, 411463.4.peg.1249, 411463.4.peg.1220, 411463.4.peg.1221, 411463.4.peg.2532, 411463.4.peg.559, 411463.4.peg.1829, 411463.4.peg.1854, 411463.4.peg.973, 411463.4.peg.2382, 411463.4.peg.1369, 411463.4.peg.1218, 411463.4.peg.1877, 411463.4.peg.1228, 411463.4.peg.974, 411463.4.peg.1692, 411463.4.peg.202, 411463.4.peg.1539, 411463.4.peg.950, 411463.4.peg.70

Subsystem: Cell wall biosynthesis